iSbBS512_1146 (pascalaldo/bigg_models_data): Cofactor and Prosthetic Group Biosynthesis (part 1 of 2)
Organism: an organism or community that the file does not name
214 reactions and 165 genes.
The model file names no subsystems; reactions are grouped by the subsystem or pathway that their identifiers have in BiGG, VMH, KEGG or MetaCyc, so a group may be only a fragment of its pathway.

- apoprotein + CoA -> acyl carrier protein + H+ + Adenosine 3',5'-bisphosphate in the cytosol. acyl-carrier protein synthase (EC 2.7.8.7), encoded by SbBS512_E3847 or SbBS512_E2928.
- chorismate + L-Glutamine -> 4-amino-4-deoxychorismate + L-Glutamate in the cytosol. 4-amino-4-deoxychorismate synthase (EC 2.6.1.85), encoded by SbBS512_E3736 and SbBS512_E2073.
- 4-amino-4-deoxychorismate -> 4-Aminobenzoate + H+ + Pyruvate in the cytosol. 4-aminobenzoate synthase (EC 4.1.3.38), encoded by SbBS512_E2228.
- 4-Aminobenzoate + 6-hydroxymethyl-dihydropterin pyrophosphate -> Dihydropteroate + Diphosphate in the cytosol. dihydropteroate synthase (EC 2.5.1.15), encoded by SbBS512_E3593.
- ATP + Dihydropteroate + L-Glutamate -> ADP + 7,8-Dihydrofolate + H+ + Phosphate in the cytosol. dihydrofolate synthase (EC 6.3.2.12, 6.3.2.17), encoded by SbBS512_E2693.
- 7,8-Dihydrofolate + H+ + NADPH <-> NADP+ + 5,6,7,8-Tetrahydrofolate in the cytosol. dihydrofolate reductase (EC 1.5.1.3), encoded by SbBS512_E1793 or SbBS512_E0042.
- Glyceraldehyde 3-phosphate + H+ + Pyruvate -> CO2 + 1-deoxy-D-xylulose 5-phosphate in the cytosol. 1-deoxy-D-xylulose 5-phosphate synthase (EC 2.2.1.7), encoded by SbBS512_E0341.
- 1-deoxy-D-xylulose 5-phosphate + H+ + NADPH -> 2-C-methyl-D-erythritol 4-phosphate + NADP+ in the cytosol. 1-deoxy-D-xylulose reductoisomerase (EC 1.1.1.267), encoded by SbBS512_E0166.
- 2-C-methyl-D-erythritol 4-phosphate + CTP + H+ -> 4-(cytidine 5'-diphospho)-2-C-methyl-D-erythritol + Diphosphate in the cytosol. 2-C-methyl-D-erythritol 4-phosphate cytidylyltransferase (EC 2.7.7.60), encoded by SbBS512_E3127.
- 4-(cytidine 5'-diphospho)-2-C-methyl-D-erythritol + ATP -> 2-phospho-4-(cytidine 5'-diphospho)-2-C-methyl-D-erythritol + ADP + H+ in the cytosol. 4-(cytidine 5'-diphospho)-2-C-methyl-D-erythritol kinase (EC 2.7.1.148), encoded by SbBS512_E1372.
- 2-phospho-4-(cytidine 5'-diphospho)-2-C-methyl-D-erythritol -> 2-C-methyl-D-erythritol 2,4-cyclodiphosphate + CMP in the cytosol. 2-C-methyl-D-erythritol 2,4-cyclodiphosphate synthase (EC 4.6.1.12), encoded by SbBS512_E3128.
- 2-C-methyl-D-erythritol 2,4-cyclodiphosphate + 2 Flavodoxin reduced + H+ -> 2 flavodoxin semi oxidized + 1-hydroxy-2-methyl-2-(E)-butenyl 4-diphosphate + H2O in the cytosol. 2C-methyl-D-erythritol 2,4 cyclodiphosphate dehydratase, encoded by (SbBS512_E3315 and SbBS512_E2890) or (SbBS512_E0566 and SbBS512_E2890).
- 1-hydroxy-2-methyl-2-(E)-butenyl 4-diphosphate + H+ + NADH -> Dimethylallyl diphosphate + H2O + NAD+ in the cytosol. 1-hydroxy-2-methyl-2-(E)-butenyl 4-diphosphate reductase (dmpp) (EC 1.17.1.2), encoded by SbBS512_E0033.
- Dimethylallyl diphosphate + Isopentenyl diphosphate -> Geranyl diphosphate + Diphosphate in the cytosol. dimethylallyltranstransferase (EC 2.5.1.1), encoded by SbBS512_E0342.
- Geranyl diphosphate + Isopentenyl diphosphate -> Farnesyl diphosphate + Diphosphate in the cytosol. geranyltranstransferase (EC 2.5.1.10), encoded by SbBS512_E0342.
- Farnesyl diphosphate + H2O + Protoheme -> Heme O + Diphosphate in the cytosol. Heme O synthase (EC 2.5.1.-), encoded by SbBS512_E0350.
- Farnesyl diphosphate + 5 Isopentenyl diphosphate -> all-trans-Octaprenyl diphosphate + 5 Diphosphate in the cytosol. Octaprenyl pyrophosphate synthase (EC 2.5.1.90), encoded by SbBS512_E3583.
- 1,4-Dihydroxy-2-naphthoate + H+ + all-trans-Octaprenyl diphosphate -> 2-Demethylmenaquinol 8 + CO2 + Diphosphate in the cytosol. 1,4-dihydroxy-2-naphthoate octaprenyltransferase (EC 2.5.1.74), encoded by SbBS512_E4412.
- 2-Demethylmenaquinol 8 + S-Adenosyl-L-methionine -> S-Adenosyl-L-homocysteine + H+ + Menaquinol 8 in the cytosol. S-adenosylmethione:2-demthylmenaquinole methyltransferase (menaquinone 8) (EC 2.1.1.163), encoded by SbBS512_E4305.
- 4-Hydroxybenzoate + all-trans-Octaprenyl diphosphate -> 3-Octaprenyl-4-hydroxybenzoate + Diphosphate in the cytosol. Hydroxybenzoate octaprenyltransferase (EC 2.5.1.39), encoded by SbBS512_E4557.
- 3-Octaprenyl-4-hydroxybenzoate + H+ -> 2-Octaprenylphenol + CO2 in the cytosol. Octaprenyl-hydroxybenzoate decarboxylase (EC 4.1.1.98), encoded by SbBS512_E4313 and SbBS512_E2689.
- 2-Octaprenylphenol + 0.5 O2 -> 2-Octaprenyl-6-hydroxyphenol in the cytosol. 2-Octaprenylphenol hydroxylase, encoded by SbBS512_E4307.
- 2-Octaprenyl-6-hydroxyphenol + S-Adenosyl-L-methionine -> 2-Octaprenyl-6-methoxyphenol + S-Adenosyl-L-homocysteine + H+ in the cytosol. 2-octaprenyl-6-hydroxyphenol methylase (EC 2.1.1.222), encoded by SbBS512_E2607.
- 2-Octaprenyl-6-methoxyphenol + 0.5 O2 -> 2-Octaprenyl-6-methoxy-1,4-benzoquinol in the cytosol. 2-octaprenyl-6-methoxyphenol hydroxylase, encoded by SbBS512_E3328.
- 2-Octaprenyl-6-methoxy-1,4-benzoquinol + S-Adenosyl-L-methionine -> 2-Octaprenyl-3-methyl-6-methoxy- 1,4-benzoquinol + S-Adenosyl-L-homocysteine + H+ in the cytosol. 2-Octaprenyl-6-methoxy-benzoquinol methylase (EC 2.1.1.201), encoded by SbBS512_E4305.
- 2-Octaprenyl-3-methyl-6-methoxy- 1,4-benzoquinol + 0.5 O2 -> 2-Octaprenyl-3-methyl-5-hydroxy-6-methoxy-1,4-benzoquinol in the cytosol. 2-Octaprenyl-3-methyl-6-methoxy-1,4-benzoquinol hydroxylase, encoded by SbBS512_E0585.
- 2-Octaprenyl-3-methyl-5-hydroxy-6-methoxy-1,4-benzoquinol + S-Adenosyl-L-methionine -> S-Adenosyl-L-homocysteine + H+ + Ubiquinol-8 in the cytosol. 3-Dimethylubiquinonol 3-methyltransferase (EC 2.1.1.64), encoded by SbBS512_E2607.
- 2-Octaprenyl-3-methyl-6-methoxy- 1,4-benzoquinol + 2 ATP + 3 H2O + NAD+ -> 2-Octaprenyl-3-methyl-5-hydroxy-6-methoxy-1,4-benzoquinol + 2 ADP + 3 H+ + NADH + 2 Phosphate in the cytosol. 2-Octaprenyl-3-methyl-6-methoxy-1,4-benzoquinol hydroxylase (anaerobic), no gene assigned.
- 2-Octaprenyl-6-methoxyphenol + 2 ATP + 3 H2O + NAD+ -> 2-Octaprenyl-6-methoxy-1,4-benzoquinol + 2 ADP + 3 H+ + NADH + 2 Phosphate in the cytosol. 2-octaprenyl-6-methoxyphenol hydroxylase (anaerobic), no gene assigned.
- 2-Octaprenylphenol + 2 ATP + 3 H2O + NAD+ -> 2-Octaprenyl-6-hydroxyphenol + 2 ADP + 3 H+ + NADH + 2 Phosphate in the cytosol. 2-Octaprenylphenol hydroxylase (anaerobic), no gene assigned.
- Farnesyl diphosphate + 8 Isopentenyl diphosphate -> 8 Diphosphate + Undecaprenyl diphosphate in the cytosol. Undecaprenyl diphosphate synthase (EC 2.5.1, 2.5.1.31, 2.5.1.), encoded by SbBS512_E0167.
- Isopentenyl diphosphate <-> Dimethylallyl diphosphate in the cytosol. isopentenyl-diphosphate D-isomerase (EC 5.3.3.2), encoded by SbBS512_E3308.
- 1-hydroxy-2-methyl-2-(E)-butenyl 4-diphosphate + H+ + NADH -> H2O + Isopentenyl diphosphate + NAD+ in the cytosol. 1-hydroxy-2-methyl-2-(E)-butenyl 4-diphosphate reductase (ipdp) (EC 1.17.1.2), encoded by SbBS512_E0033.
- 2-C-methyl-D-erythritol 2,4-cyclodiphosphate + NADH -> 1-hydroxy-2-methyl-2-(E)-butenyl 4-diphosphate + H2O + NAD+ in the cytosol. 2C methyl D erythritol 2 4 cyclodiphosphate dehydratase, encoded by SbBS512_E2890.
- 1-deoxy-D-xylulose 5-phosphate + NAD+ + O-Phospho-4-hydroxy-L-threonine -> CO2 + 2 H2O + H+ + NADH + Pyridoxine 5'-phosphate + Phosphate in the cytosol. Pyridoxine 5'-phosphate synthase, encoded by SbBS512_E0046 and SbBS512_E2929.
- NAD+ + Pyridoxine 5'-phosphate -> H+ + NADH + Pyridoxal 5'-phosphate in the cytosol. pyridoxine 5'-phosphate oxidase (anaerboic, no gene assigned.
- D-Alanine + Pyridoxal 5'-phosphate -> Pyridoxamine 5'-phosphate + Pyruvate in the cytosol. D-alanine transaminase, encoded by SbBS512_E2916 or SbBS512_E2461.
- H2O + Pyridoxamine 5'-phosphate -> Phosphate + Pyridoxamine in the cytosol. hypothetical enyme (EC 3.1.3.74), no gene assigned.
- ATP + Pyridoxamine -> ADP + H+ + Pyridoxamine 5'-phosphate in the cytosol. pyridoxamine kinase (EC 2.7.1.35), encoded by SbBS512_E2791.
- H2O + O2 + Pyridoxamine 5'-phosphate -> Hydrogen peroxide + Ammonium + Pyridoxal 5'-phosphate in the cytosol. pyridoxamine 5'-phosphate oxidase (EC 1.4.3.5), encoded by SbBS512_E1830.
- L-Alanine + Pyridoxal 5'-phosphate -> Pyridoxamine 5'-phosphate + Pyruvate in the cytosol. alanine transaminase, encoded by SbBS512_E2461 or SbBS512_E2916.
- H2O + Pyridoxal 5'-phosphate -> Phosphate + Pyridoxal in the cytosol. Pyridoxal 5-phosphate phosphatase (EC 3.1.3.74), encoded by SbBS512_E0369 or SbBS512_E4293 or SbBS512_E0687.
- ATP + Pyridoxal -> ADP + H+ + Pyridoxal 5'-phosphate in the cytosol. pyridoxal kinase (EC 2.7.1.35), encoded by SbBS512_E2791.
- O2 + Pyridoxine 5'-phosphate -> Hydrogen peroxide + Pyridoxal 5'-phosphate in the cytosol. pyridoxine 5'-phosphate oxidase (EC 1.4.3.5), encoded by SbBS512_E1830.
- H2O + Pyridoxine 5'-phosphate -> Phosphate + Pyridoxine in the cytosol. Pyridoxine 5-phosphate phosphatase (EC 3.1.3.74), encoded by SbBS512_E0687.
- ATP + Pyridoxine -> ADP + H+ + Pyridoxine 5'-phosphate in the cytosol. pyridoxine kinase (EC 2.7.1.35), encoded by SbBS512_E2791.
- ATP + L-Cysteine + L-Glutamate -> ADP + gamma-L-Glutamyl-L-cysteine + H+ + Phosphate in the cytosol. gamma-glutamylcysteine synthetase (EC 6.3.2.2), encoded by SbBS512_E3188.
- ATP + gamma-L-Glutamyl-L-cysteine + Glycine -> ADP + Reduced glutathione + H+ + Phosphate in the cytosol. glutathione synthetase (EC 6.3.2.3), encoded by SbBS512_E3379.
- Formaldehyde + Reduced glutathione <-> hydroxymethylglutathione in the cytosol. formaldehyde glutathione ligase (spontaneous) (EC 4.4.1.22), spontaneous (no gene).
- hydroxymethylglutathione + NAD+ <-> S-Formylglutathione + H+ + NADH in the cytosol. formaldehyde dehydrogenase (EC 1.1.1, 1.1.1.284), encoded by SbBS512_E0271.
- S-Formylglutathione + H2O -> Formate + Reduced glutathione + H+ in the cytosol. S-Formylglutathione hydralase (EC 3.1.2.12), encoded by SbBS512_E0812 or SbBS512_E0269.
- Oxidized glutathione + H+ + NADPH <-> 2 Reduced glutathione + NADP+ in the cytosol. glutathione oxidoreductase (EC 1.8.1.7), encoded by SbBS512_E3822.
- ATP + L-Glutamate + tRNA (Glu) -> AMP + L-Glutamyl-tRNA(Glu) + Diphosphate in the cytosol. Glutamyl-tRNA synthetase (EC 6.1.1, 6.1.1.17, 6.1.1.24), encoded by SbBS512_E2779.
- L-Glutamyl-tRNA(Glu) + H+ + NADPH -> L-Glutamate 1-semialdehyde + NADP+ + tRNA (Glu) in the cytosol. glutamyl-tRNA reductase (EC 1.2.1.70), encoded by SbBS512_E1374.
- L-Glutamate 1-semialdehyde <-> 5-Amino-4-oxopentanoate in the cytosol. glutamate-1-semialdehyde aminotransferase (EC 5.4.3.8), encoded by SbBS512_E0146.
- 2 5-Amino-4-oxopentanoate -> 2 H2O + H+ + Porphobilinogen in the cytosol. porphobilinogen synthase (EC 4.2.1.24), encoded by SbBS512_E0284.
- H2O + 4 Porphobilinogen -> Hydroxymethylbilane + 4 Ammonium in the cytosol. hydroxymethylbilane synthase (EC 2.5.1.61, 4.3.1.8), encoded by SbBS512_E4264.
- Hydroxymethylbilane -> H2O + Uroporphyrinogen III in the cytosol. uroporphyrinogen-III synthase (EC 4.2.1.75), encoded by SbBS512_E4263.
- 2 S-Adenosyl-L-methionine + Uroporphyrinogen III -> 2 S-Adenosyl-L-homocysteine + dihydrosirohydrochlorin + H+ in the cytosol. uroporphyrinogen methyltransferase (EC 2.1.1.107), encoded by SbBS512_E4262 or SbBS512_E3744.
- dihydrosirohydrochlorin + NAD+ -> H+ + NADH + sirohydrochlorin in the cytosol. sirohydrochlorin dehydrogenase (NAD) (EC 1.3.1.76), encoded by SbBS512_E3744.
- Fe2+ + sirohydrochlorin -> 3 H+ + Siroheme in the cytosol. sirohydrochlorin ferrochelatase (EC 4.99.1.4), encoded by SbBS512_E3744.
- Co2+ + dihydrosirohydrochlorin -> Cobalt-precorrin-2 + 2 H+ in the cytosol. Sirohydrochlorin cobaltochelatase (EC 4.99.1.3), encoded by SbBS512_E3744.
- 4 H+ + Uroporphyrinogen III -> 4 CO2 + Coproporphyrinogen III in the cytosol. uroporphyrinogen decarboxylase (uroporphyrinogen III) (EC 4.1.1.37), encoded by SbBS512_E4488.
- Coproporphyrinogen III + 2 H+ + O2 -> 2 CO2 + 2 H2O + Protoporphyrinogen IX in the cytosol. coproporphyrinogen oxidase (O2 required) (EC 1.3.3.3), encoded by SbBS512_E2808.
- 1.5 O2 + Protoporphyrinogen IX -> 3 H2O + Protoporphyrin in the cytosol. protoporphyrinogen oxidase (aerobic) (EC 1.3.3.4), encoded by SbBS512_E4320.
- Fe2+ + Protoporphyrin -> 2 H+ + Protoheme in the cytosol. Ferrochelatase (EC 4.99.1.1), encoded by SbBS512_E0408.
- 3 Fumarate + Protoporphyrinogen IX -> Protoporphyrin + 3 Succinate in the cytosol. protoporphyrinogen oxidase (anaerobic) (EC 1.3.3.4), encoded by SbBS512_E4320.
- 2 S-Adenosyl-L-methionine + Coproporphyrinogen III -> 2 CO2 + 2 5'-Deoxyadenosine + 2 L-Methionine + Protoporphyrinogen IX in the cytosol. Oxygen Independent coproporphyrinogen-III oxidase (EC 1.3.98.3, 1.3.99.22), encoded by SbBS512_E4342.
- 5'-Deoxyadenosine + H2O -> 5'-deoxyribose + Adenine in the cytosol. 5'-deoxyadenosine nuclosidase, encoded by SbBS512_E0151.
- L-Glutamate + 2-Oxo-3-hydroxy-4-phosphobutanoate <-> 2-Oxoglutarate + O-Phospho-4-hydroxy-L-threonine in the cytosol. O-Phospho-4-hydroxy-L-threonine:2-oxoglutarate aminotransferase (EC 2.6.1.52), encoded by SbBS512_E2421.
- 2-Oxoglutarate + H+ + Isochorismate -> 2-succinyl-5-enolpyruvyl-6-hydroxy-3-cyclohexene-1-carboxylate + CO2 in the cytosol. 2-succinyl-5-enolpyruvyl-6-hydroxy-3-cyclohexene-1-carboxylate synthase (EC 2.2.1.9), encoded by SbBS512_E2643.
- 2-succinyl-5-enolpyruvyl-6-hydroxy-3-cyclohexene-1-carboxylate -> 2-Succinyl-6-hydroxy-2,4-cyclohexadiene-1-carboxylate + Pyruvate in the cytosol. 2-succinyl-6-hydroxy-2,4-cyclohexadiene 1-carboxylate synthase (EC 4.2.99.20), encoded by SbBS512_E2642.
- 2-Succinyl-6-hydroxy-2,4-cyclohexadiene-1-carboxylate -> H2O + o-Succinylbenzoate in the cytosol. O-succinylbenzoate-CoA synthase (EC 4.2.1.113), encoded by SbBS512_E2640.
- ATP + CoA + o-Succinylbenzoate -> AMP + Diphosphate + O-Succinylbenzoyl-CoA in the cytosol. o-succinylbenzoate-CoA ligase (EC 6.2.1.26), encoded by SbBS512_E2639.
- H+ + O-Succinylbenzoyl-CoA -> 1,4-dihydroxy-2-napthoyl-CoA + H2O in the cytosol. 1,4-dihydroxy-2-napthoyl-CoA synthase, encoded by SbBS512_E2641.
- 1,4-dihydroxy-2-napthoyl-CoA + H2O -> CoA + 1,4-Dihydroxy-2-naphthoate + H+ in the cytosol. 1,4-dihydroxy-2-napthoyl-CoA thioesterase, encoded by SbBS512_E0658.
- O-Succinylbenzoyl-CoA -> CoA + 1,4-Dihydroxy-2-naphthoate in the cytosol. naphthoate synthase (EC 4.1.3.36), encoded by SbBS512_E2641.
- H2O + O-Phospho-4-hydroxy-L-threonine -> 4-Hydroxy-L-threonine + Phosphate in the cytosol. 4-Hydroxy-L-threonine synthase (EC 4.2.3, 4.2.3.1), encoded by SbBS512_E0004.
- 4-Hydroxy-L-threonine + ATP -> ADP + H+ + O-Phospho-4-hydroxy-L-threonine in the cytosol. 4-Hydroxy-L-threonine kinase (EC 2.7.1), encoded by SbBS512_E0003.
- Adenosyl cobinamide + ATP -> Adenosyl cobinamide phosphate + ADP + H+ in the cytosol. Adenosyl cobinamide kinase (EC 2.7.1.156), encoded by SbBS512_E0963.
- Adenosyl cobinamide phosphate + GTP + H+ -> Adenosine-GDP-cobinamide + Diphosphate in the cytosol. Adenosyl cobinamide phosphate guanyltransferase (EC 2.7.7.62), encoded by SbBS512_E0963.
- Adenosine-GDP-cobinamide + N1-(alpha-D-ribosyl)-5,6-dimethylbenzimidazole -> Adenosylcobalamin + GMP + H+ in the cytosol. Adenosylcobalamin 5'-phosphate synthase (EC 2.7.8.26), encoded by SbBS512_E0966.
- N1-(5-Phospho-alpha-D-ribosyl)-5,6-dimethylbenzimidazole + Adenosine-GDP-cobinamide -> Adenosylcobalamin-phosphate + GMP + H+ in the cytosol. Adenosylcobalamin phosphate synthase, encoded by SbBS512_E0966.
- 5-amino-1-(5-phospho-D-ribosyl)imidazole + H2O + NAD+ -> 4-Amino-2-methyl-5-phosphomethylpyrimidine + 2 Formate + 3 H+ + NADH in the cytosol. 4-amino-2-methyl-5-phosphomethylpyrimidine synthetase, encoded by SbBS512_E4485.
- 4-Amino-2-methyl-5-phosphomethylpyrimidine + ATP -> 2-Methyl-4-amino-5-hydroxymethylpyrimidine diphosphate + ADP in the cytosol. phosphomethylpyrimidine kinase (EC 2.7.4.7), encoded by SbBS512_E1135.
- 2-Methyl-4-amino-5-hydroxymethylpyrimidine diphosphate + H2O -> 4-Amino-2-methyl-5-phosphomethylpyrimidine + H+ + Phosphate in the cytosol. 2-Methyl-4-amino-5-hydroxymethylpyrimidine diphosphatase, encoded by SbBS512_E0369 or SbBS512_E1312.
- 2-Methyl-4-amino-5-hydroxymethylpyrimidine diphosphate + 4-Methyl-5-(2-phosphoethyl)-thiazole + H+ -> Diphosphate + Thiamin monophosphate in the cytosol. thiamine-phosphate diphosphorylase (EC 2.5.1.3), encoded by SbBS512_E4484.
- ATP + Thiamin monophosphate -> ADP + Thiamine diphosphate in the cytosol. thiamine-phosphate kinase (EC 2.7.4.16), encoded by SbBS512_E0338.
- H2O + Thiamine diphosphate -> H+ + Phosphate + Thiamin monophosphate in the cytosol. thiamin pyrophosphatase (EC 3.6.1, 3.6.1.-, 3.6.1.15), encoded by SbBS512_E1312.
- ADP + H+ + Thiamine diphosphate -> adenosine thiamine triphosphate + Phosphate in the cytosol. ThDP adenylyl transferase (EC 2.7.7), no gene assigned.
- L-Aspartate + H+ -> beta-Alanine + CO2 in the cytosol. aspartate 1-decarboxylase (EC 4.1.1.11, 4.1.1.15), encoded by SbBS512_E0124.
- beta-Alanine + ATP + (R)-Pantoate -> AMP + H+ + (R)-Pantothenate + Diphosphate in the cytosol. pantothenate synthase (EC 6.3.2.1), encoded by SbBS512_E0126.
- ATP + (R)-Pantothenate -> D-4'-Phosphopantothenate + ADP + H+ in the cytosol. pantothenate kinase (EC 2.7.1.33), encoded by SbBS512_E4462.
- D-4'-Phosphopantothenate + CTP + L-Cysteine -> N-((R)-4-Phosphopantothenoyl)-L-cysteine + CMP + H+ + Diphosphate in the cytosol. phosphopantothenate-cysteine ligase (EC 6.3.2.5), encoded by SbBS512_E4064.
- N-((R)-4-Phosphopantothenoyl)-L-cysteine + H+ -> CO2 + Pantetheine 4'-phosphate in the cytosol. phosphopantothenoylcysteine decarboxylase (EC 4.1.1.36), encoded by SbBS512_E4064.
- ATP + H+ + Pantetheine 4'-phosphate -> Dephospho-CoA + Diphosphate in the cytosol. pantetheine-phosphate adenylyltransferase (EC 2.7.7.3), encoded by SbBS512_E4059.
- ATP + Dephospho-CoA -> ADP + CoA + H+ in the cytosol. dephospho-CoA kinase (EC 2.7.1.24), encoded by SbBS512_E0096.
- ATP + Dephospho-CoA -> 2'-(5''-triphosphoribosyl)-3'-dephospho-CoA + Adenine in the cytosol. triphosphoribosyl-dephospho-CoA synthase (EC 2.4.2.52), encoded by SbBS512_E0527.
- L-Aspartate + Ubiquinone-8 -> H+ + Iminoaspartate + Ubiquinol-8 in the cytosol. L-aspartate oxidase, encoded by nadB.
- Dihydroxyacetone phosphate + Iminoaspartate -> 2 H2O + Phosphate + Quinolinate in the cytosol. quinolinate synthase (EC 2.5.1.72), encoded by SbBS512_E0671.
- 2 H+ + 5-Phospho-alpha-D-ribose 1-diphosphate + Quinolinate -> CO2 + Nicotinate D-ribonucleotide + Diphosphate in the cytosol. nicotinate-nucleotide diphosphorylase (carboxylating) (EC 2.4.2.19), encoded by SbBS512_E0102.
- 5,6-Dimethylbenzimidazole + Nicotinate D-ribonucleotide -> N1-(5-Phospho-alpha-D-ribosyl)-5,6-dimethylbenzimidazole + H+ + Nicotinate in the cytosol. Nicotinate-nucleotide dimethylbenzimidazole phosphoribosyltransferase (EC 2.4.2.21), encoded by SbBS512_E0967.
- ATP + H2O + Nicotinate + 5-Phospho-alpha-D-ribose 1-diphosphate -> ADP + Nicotinate D-ribonucleotide + Phosphate + Diphosphate in the cytosol. nicotinic acid mononucleotide pyrophosphorylase (EC 6.3.4.21), encoded by SbBS512_E2387.
- L-Aspartate + Fumarate -> H+ + Iminoaspartate + Succinate in the cytosol. L-aspartate oxidase (EC 1.5.99), encoded by nadB.
- L-Aspartate + O2 -> Hydrogen peroxide + H+ + Iminoaspartate in the cytosol. L-aspartate oxidase (EC 1.4.3.16), encoded by nadB.
- chorismate -> 4-Hydroxybenzoate + Pyruvate in the cytosol. Chorismate pyruvate lyase (EC 4.1.3.40), encoded by SbBS512_E4558.
- GTP + H2O -> cyclic pyranopterin monophosphate + Diphosphate in the cytosol. cyclic pyranopterin monophosphate synthase (EC 4.1.99.18), encoded by SbBS512_E2571 and SbBS512_E2569.